filtered-Reactions.tbl (DriesClose/Validation-PaRMMoSaHN): pyruvate fermentation to ethanol II
Organism: an organism or community that the file does not name
18 reactions and 10 genes.

1. pyruvate:thiamin diphosphate acetaldehydetransferase (decarboxylating) (rxn00011_c0), EC 2.2.1.6, 4.1.3.18
   H+ + Pyruvate + TPP → CO2 + 2-Hydroxyethyl-ThPP  (cytosol)
   Genes: HFBJIN_01280 or HFBJIN_13655 or HFBJIN_14845

2. Ethanol:NAD+ oxidoreductase (rxn00543_c0), EC 1.1.1.1
   NAD + Ethanol ⇌ H+ + NADH + Acetaldehyde  (cytosol)
   Genes: HFBJIN_01535 or HFBJIN_08875 or HFBJIN_11365

3. Glycerol:NAD+ oxidoreductase (rxn00763_c0), EC 1.1.1.1
   NAD + Glycerol ⇌ H+ + NADH + D-Glyceraldehyde  (cytosol)
   Genes: HFBJIN_01535 or HFBJIN_08875 or HFBJIN_09995 or HFBJIN_11365 or HFBJIN_12605 or HFBJIN_20295

4. Retinol:NAD+ oxidoreductase (rxn01530_c0), EC 1.1.1.1
   NAD + Retinol ⇌ H+ + NADH + Retinal  (cytosol)
   Genes: HFBJIN_01535 or HFBJIN_08875 or HFBJIN_11365

5. Propane-1,3-diol:NAD+ 1-oxidoreductase (rxn01710_c0), EC 1.1.1.1
   H+ + NADH + Propanal ⇌ NAD + Optal  (cytosol)
   Genes: HFBJIN_01535 or HFBJIN_08875 or HFBJIN_10130 or HFBJIN_11365

6. Phenylethylalcohol:NAD+ oxidoreductase (rxn01902_c0), EC 1.1.1.1
   NAD + 2-phenylethanol ⇌ H+ + NADH + alpha-Tolualdehyde  (cytosol)
   Genes: HFBJIN_01535 or HFBJIN_08875 or HFBJIN_11365

7. 4-Hydroxyphenylethanol:NAD+ oxidoreductase (rxn02996_c0), EC 1.1.1.1
   NAD + Tyrosol ⇌ H+ + NADH + 4-Hydroxyphenylacetaldehyde  (cytosol)
   Genes: HFBJIN_01535 or HFBJIN_08875 or HFBJIN_11365

8. rxn03282 (rxn03282_c0), EC 1.1.1.1
   NAD + 5beta-Cholestane-3alpha,7alpha,26-triol ⇌ H+ + NADH + 3alpha,7alpha-Dihydroxy-5beta-cholestan-26-al  (cytosol)
   Genes: HFBJIN_01535 or HFBJIN_08875 or HFBJIN_11365

9. 3,4-Dihydroxyphenylethyleneglycol:NAD+ oxidoreductase (rxn03333_c0), EC 1.1.1.1
   NAD + 3,4-Dihydroxyphenylethyleneglycol ⇌ H+ + NADH + 3,4-Dihydroxymandelaldehyde  (cytosol)
   Genes: HFBJIN_01535 or HFBJIN_08875 or HFBJIN_11365

10. 3-Methylbutanol:NAD(P) oxidoreductase (rxn03955_c0), EC 1.1.1.1
   NAD + Isoamyl alcohol ⇌ H+ + NADH + 3-Methylbutanal  (cytosol)
   Genes: HFBJIN_01535 or HFBJIN_08875 or HFBJIN_11365

11. 1-hydroxymethylnaphthalene:NAD+ oxidoreductase (rxn04726_c0), EC 1.1.1.1
   NAD + 1-Naphthalenemethanol ⇌ H+ + NADH + 1-Naphthaldehyde  (cytosol)
   Genes: HFBJIN_01535 or HFBJIN_08875 or HFBJIN_11365

12. (2-naphthyl)methanol:NAD+ oxidoreductase (rxn04736_c0), EC 1.1.1.1
   NAD + (2-Naphthyl)methanol ⇌ H+ + NADH + 2-Naphthaldehyde  (cytosol)
   Genes: HFBJIN_01535 or HFBJIN_08875 or HFBJIN_11365

13. Trichloroethanol:NAD+ oxidoreductase (rxn04908_c0), EC 1.1.1.1
   H+ + NADH + Chloral hydrate → H2O + NAD + Trichloroethanol  (cytosol)
   Genes: HFBJIN_01535 or HFBJIN_08875 or HFBJIN_11365

14. alcophosphamide:NAD+ oxidoreductase (rxn11809_c0), EC 1.1.1.1
   H+ + NADH + Aldophosphamide ⇌ NAD + Alcophosphamide  (cytosol)
   Genes: HFBJIN_01535 or HFBJIN_08875 or HFBJIN_11365

15. 2-phenyl-1,3-propanediol monocarbamate:NAD+ oxidoreductase (rxn11834_c0), EC 1.1.1.1
   NAD + 2-Phenyl-1,3-propanediol monocarbamate ⇌ H+ + NADH + 3-Carbamoyl-2-phenylpropionaldehyde  (cytosol)
   Genes: HFBJIN_01535 or HFBJIN_08875 or HFBJIN_11365

16. 4-hydroxy-5-phenyltetrahydro-1,3-oxazin-2-one:NAD+ oxidoreductase (rxn11838_c0), EC 1.1.1.1
   NAD + 4-Hydroxy-5-phenyltetrahydro-1,3-oxazin-2-one ⇌ H+ + NADH + 5-Phenyl-1,3-oxazinane-2,4-dione  (cytosol)
   Genes: HFBJIN_01535 or HFBJIN_08875 or HFBJIN_11365

17. trans-3-Chloro-2-propene-1-ol:NAD+ oxidoreductase (rxn14054_c0), EC 1.1.1.1
   NAD + trans-3-Chloro-2-propene-1-ol ⇌ H+ + NADH + 3-Chloroallyl aldehyde  (cytosol)
   Genes: HFBJIN_01535 or HFBJIN_08875 or HFBJIN_11365

18. cis-3-Chloro-2-propene-1-ol:NAD+ oxidoreductase (rxn14089_c0), EC 1.1.1.1
   NAD + cis-3-Chloro-2-propene-1-ol ⇌ H+ + NADH + cis-3-Chloroallyl aldehyde  (cytosol)
   Genes: HFBJIN_01535 or HFBJIN_08875 or HFBJIN_11365